# Sulfur relay system - Salmonella enterica subsp. enterica serovar Paratyphi C
KEGG pathway sei04122
Organism: Salmonella enterica subsp. enterica serovar Paratyphi C (Prokaryotes > Bacteria > Enterobacteria > Salmonella)
The steps and any description are KEGG's general ones. This genome's genes are matched to them by orthology.
Class: Genetic Information Processing > Folding, sorting and degradation

[Interactions and regulation (reference wiring, genes placed by orthology)]
* nifS activates sseA.
* nifS activates SPC_3647 [tusA].
* SPC_3647 [tusA] activates yheN.
* yheN activates yheM and yccK.
* yccK activates trmU by binding.
* moaD binds moeB.
* moaD activates moaE.
* nifS activates moeB.
* SPC_3518 [tusB] activates yheM.
* nifS activates thiI.
* thiI binds thiF.
* SPC_3992 [thiS] activates thiF.

[Genes]
* nifS (SPC_1108): cysteine desulfurase [K04487; EC 2.8.1.7]
* sseA (SPC_1121): putative thiosulfate sulfurtransferase [K01011; EC 2.8.1.1, 2.8.1.2]
* SPC_3647: hypothetical protein [K04085; EC 2.8.1.-]
* SPC_3518: putative oxidation of intracellular sulfur [K07237]
* yheM (SPC_3519): hypothetical protein [K07236]
* yheN (SPC_3520): hypothetical protein [K07235; EC 2.8.1.-]
* yccK (SPC_2665): hypothetical protein in helD-serT intergenic region [K11179; EC 2.8.1.-]
* trmU (SPC_2510): tRNA (5-methylaminomethyl-2-thiouridylate)-methyltransferase [K00566; EC 2.8.1.13]
* moaE (SPC_0803): molybdopterin converting factor, subunit 2 [K03635; EC 2.8.1.12]
* moaA (SPC_0799): molybdenum cofactor biosynthesis protein A [K03639; EC 4.1.99.22]
* moaD (SPC_0802): molybdopterin converting factor, subunit 1 [K03636]
* moeB (SPC_0842): molybdopterin biosynthesis protein MoeB [K21029; EC 2.7.7.80]
* moaC (SPC_0801): molybdenum cofactor biosynthesis protein C [K03637; EC 4.6.1.17]
* mogA (SPC_0008): molybdenum cofactor biosynthesis protein [K03831; EC 2.7.7.75]
* moaB (SPC_0800): molybdenum cofactor biosynthesis protein B [K03638; EC 2.7.7.75]
* thiI (SPC_0437): thiamine biosynthesis protein ThiI [K03151; EC 2.8.1.4]
* SPC_3992: sulfur carrier protein ThiS [K03154]
* thiF (SPC_3993): thiamine biosynthesis protein ThiF [K03148; EC 2.7.7.73]
